AGORA2 Salmonella enterica subsp enterica serovar Enteritidis str CDC 2010K 0895, a genome-scale metabolic model of Salmonella enterica subsp enterica serovar Enteritidis str CDC 2010K 0895: subsystems with one or two reactions

1. 3-Hydroxypropionyl-CoA hydro-lyase
   3-hydroxypropanoyl-CoA(4-) ⇌ Water + acryloyl-CoA(4-)  (cytosol)
   Genes: SEEE0895_RS27805 or SEEE0895_RS27145
Subsystem: Carbon fixation pathways in prokaryotes

1. 2 aminoethylphosphonate pyruvate transaminase, EC 2.6.1.37
   (2-Aminoethyl)phosphonate + Pyruvate → L-alanine + Phosphonoacetaldehyde  (cytosol)
   Genes: SEEE0895_RS30615
Subsystem: Phosphonate and phosphinate metabolism

1. Acylamide aminohydrolase, EC 3.5.1.4
   Benzamide + Water → benzoate + Ammonium  (cytosol)
   Genes: SEEE0895_RS29995 or SEEE0895_RS31550
Subsystem: Aminobenzoate degradation

1. Benzamide diffusion extracellular to periplasm
   Benzamide [extracellular space] ⇌ Benzamide [periplasm]
Subsystem: Transport, extracellular

1. isochorismatase, EC 3.3.2.1
   Water + Isochorismate → 2,3-Dihydro-2,3-dihydroxybenzoate + Pyruvate  (cytosol)
   Genes: SEEE0895_RS31380
2. 2,3-dihydro-2,3-dihydroxybenzoate dehydrogenase, EC 1.3.1.28
   2,3-Dihydro-2,3-dihydroxybenzoate + Nicotinamide adenine dinucleotide ⇌ 2,3-Dihydroxybenzoate + proton + Nicotinamide adenine dinucleotide - reduced  (cytosol)
   Genes: SEEE0895_RS31385
Subsystem: Biosynthesis of siderophore group nonribosomal peptides

1. Glucose-1-Phosphate Thymidylyltransferase, EC 2.7.7.24
   dTTP + D-Glucose 1-phosphate + proton → dTDP-glucose(2-) + Diphosphate  (cytosol)
   Genes: SEEE0895_RS38595 or SEEE0895_RS26865
2. DTDPglucose 4, 6-Dehydratase, EC 4.2.1.46
   dTDP-glucose(2-) → dTDP-4-dehydro-6-deoxy-alpha-D-glucose(2-) + Water  (cytosol)
   Genes: SEEE0895_RS38630 or SEEE0895_RS38585 or SEEE0895_RS26860
Subsystem: Nucleotide sugar metabolism

1. glutamyl-tRNA reductase, EC 1.2.1.70
   L-Glutamyl-tRNA(Glu) + proton + Nicotinamide adenine dinucleotide phosphate - reduced → L-Glutamate 1-semialdehyde + Nicotinamide adenine dinucleotide phosphate + tRNA (Glu)  (cytosol)
   Genes: SEEE0895_RS37585
2. Glutamyl-tRNA synthetase, EC 6.1.1.17
   ATP + L-glutamate + tRNA (Glu) → AMP + L-Glutamyl-tRNA(Glu) + Diphosphate  (cytosol)
   Genes: SEEE0895_RS27645
Subsystem: tRNA Charging

1. Carboxylic Acid Dissociation, EC 4.2.1.1
   Carbon dioxide + Water ⇌ proton + Bicarbonate  (cytosol)
   Genes: SEEE0895_RS26320 or SEEE0895_RS24915
Subsystem: Miscellaneous

1. Isopentenyl-Diphosphate D-Isomerase, EC 5.3.3.2
   Isopentenyl diphosphate ⇌ Dimethylallyl diphosphate  (cytosol)
   Genes: SEEE0895_RS35675
Subsystem: Squalene and cholesterol synthesis

1. phosphonoacetaldehyde hydrolase, EC 3.11.1.1
   Water + Phosphonoacetaldehyde → Acetaldehyde + hydrogenphosphate  (cytosol)
   Genes: SEEE0895_RS30620
Subsystem: Aminophosphonate metabolism

1. Inorganic Diphosphatase, EC 3.6.1.1
   Water + Diphosphate → proton + 2 hydrogenphosphate  (cytosol)
   Genes: SEEE0895_RS29510
Subsystem: Oxidative phosphorylation

1. RE1944, EC 2.3.1.65
   ATP + Lipoate ⇌ lipoyl-AMP(1-) + Diphosphate  (cytosol)
   Genes: SEEE0895_RS25455 or SEEE0895_RS25460
Subsystem: Lipoate metabolism

1. Selenophosphate Synthase, EC 2.7.9.3
   ATP + Water + Selenide → AMP + hydrogenphosphate + Selenophosphate  (cytosol)
   Genes: SEEE0895_RS45560
Subsystem: Selenoamino acid metabolism

1. Acetyl-CoA:acetoacetyl-CoA transferase, alpha subunit (EC 2.8.3.8), EC 2.8.3.-
   Naphthyl-2-methyl-succinic acid + Succinyl-CoA ⇌ Naphthyl-2-methyl-succinyl-CoA + Succinate  (cytosol)
   Genes: SEEE0895_RS45275 and SEEE0895_RS45275
Subsystem: Naphthalene degradation